Model Exported from COBRA Toolbox (hongzhonglu/yeast_GEM_multi_omics_analysis): Oxidative phosphorylation
Organism: Saccharomyces cerevisiae S288C
8 reactions and 52 genes.

1. ATP synthase
   ADP + 3 H+ + phosphate => ATP + 2 H+ + H2O  (cytoplasm)
   Genes: ATP8 and ATP6 and OLI1 and ATP1 and ATP3 and ATP16 and ATP5 and ATP17 and ATP2 and ATP7 and ATP14 and ATP18 and ATP4 and ATP15 and TIM11 and ATP20 and ATP19

2. inorganic diphosphatase
   diphosphate + H2O => H+ + 2 phosphate  (cytoplasm)
   Genes: IPP1

3. inorganic diphosphatase
   diphosphate + H2O => H+ + 2 phosphate  (cytoplasm)
   Genes: PPA2

4. NADH dehydrogenase, cytosolic/mitochondrial
   H+ + NADH + ubiquinone-6 => NAD + ubiquinol-6  (cytoplasm)
   Genes: NDE2 or NDE1

5. polyphosphate polymerase, c
   2 ATP + H2O => 2 ADP + H+ + polyphosphate  (cytoplasm)
   Genes: VTC4
   Note: Volatile esters and polyphosphate curation (PR #337)

6. ferrocytochrome-c:oxygen oxidoreductase
   ferrocytochrome c + 1.266 H+ + 0.25 oxygen => ferricytochrome c + 0.633 H+ + 0.5 H2O  (cytoplasm)
   Genes: (COX1 and COX2 and COX3 and COX9 and CYC7 and COX4 and COX13 and COX6 and COX5B and COX12 and COX8 and COX7) or (COX1 and COX2 and COX3 and COX9 and CYC7 and COX4 and COX13 and COX6 and COX12 and COX8 and COX7 and COX5A) or (COX1 and COX2 and COX3 and COX9 and COX4 and COX13 and COX6 and COX5B and CYC1 and COX12 and COX8 and COX7) or (COX1 and COX2 and COX3 and COX9 and COX4 and COX13 and COX6 and CYC1 and COX12 and COX8 and COX7 and COX5A) or (COX1 and COX2 and COX3 and COX9 and COX23 and COX20 and COX18 and COX16 and COX11 and COX19)
   Note: MetaNetX ID curated (PR #220)

7. ubiquinol:ferricytochrome c reductase
   2 ferricytochrome c + 1.266 H+ + ubiquinol-6 => 2 ferrocytochrome c + 2.532 H+ + ubiquinone-6  (cytoplasm)
   Genes: (COB and COR1 and QCR7 and RIP1 and CYC7 and QCR6 and QCR9 and QCR10 and QCR8 and CYT1 and QCR2) or (COB and COR1 and QCR7 and RIP1 and QCR6 and QCR9 and QCR10 and QCR8 and CYC1 and CYT1 and QCR2)

8. thiosulfate:ferricytochrome-c oxidoreductase
   2 ferricytochrome c + 2 thiosulfate <=> 2 ferrocytochrome c + tetrathionate  (cytoplasm)
   Note: added after the Biolog update (PR #149); R00029;tetrathionate_S Source | MetaNetX ID curated (PR #220) | KEGG ID curated (PR #220) | model.S(2597,3743) curated (PR #222) | model.S(2598,3743) curated (PR #222)